Transport, Outer Membrane Porin in an organism or community that the file does not name
Subsystem of bin_7_metaspades (gzampieri/coco_paper), a genome-scale metabolic model of an organism or community that the file does not name. It holds 32 reactions and 1 gene.
The model file names no subsystems; reactions are grouped by the subsystem or pathway that their identifiers have in BiGG, VMH, KEGG or MetaCyc, so a group may be only a fragment of its pathway.

reaction | equation | compartment | EC | gene rule | PMID
LalaDgluMdap (tripeptide) transport via diffusion (extracellular to periplasm) | L-alanine-D-glutamate-meso-2,6-diaminoheptanedioate [extracellular space] <-> L-alanine-D-glutamate-meso-2,6-diaminoheptanedioate [periplasm] | several | - | - | -
N-Acetyl-D-glucosamine transport via diffusion (extracellular to periplasm) | N-Acetyl-D-glucosamine [extracellular space] <-> N-Acetyl-D-glucosamine [periplasm] | several | - | - | -
Adenine transport via diffusion (extracellular to periplasm) | Adenine [extracellular space] <-> Adenine [periplasm] | several | - | - | -
D-alanyl-D-alanine (DalaDala) transport via diffusion (extracellular to periplasm) | D-Alanyl-D-alanine [extracellular space] <-> D-Alanyl-D-alanine [periplasm] | several | - | - | -
GlcNAc-anhMurNAc transport via diffusion (extracellular to periplasm) | N-Acetyl-D-glucosamine(anhydrous)N-Acetylmuramic acid [extracellular space] <-> N-Acetyl-D-glucosamine(anhydrous)N-Acetylmuramic acid [periplasm] | several | - | - | -
L-arginine transport via diffusion (extracellular to periplasm) | L-Arginine [extracellular space] <-> L-Arginine [periplasm] | several | - | - | -
Calcium (Ca+2) transport via diffusion (extracellular to periplasm) | Calcium [extracellular space] <-> Calcium [periplasm] | several | 3.6.3.8 | - | -
Cadmium (Cd+2) transport via diffusion (extracellular to periplasm) | Cadmium [extracellular space] <-> Cadmium [periplasm] | several | - | - | -
Cobalt (Co+2) transport via diffusion (extracellular to periplasm) | Co2+ [extracellular space] <-> Co2+ [periplasm] | several | - | - | -
Copper (Cu+2) transport via diffusion (extracellular to periplasm) | Cu2+ [extracellular space] <-> Cu2+ [periplasm] | several | - | - | -
L-cysteine transport via diffusion (extracellular to periplasm) | L-Cysteine [extracellular space] <-> L-Cysteine [periplasm] | several | - | - | -
D-Alanine transport via diffusion (extracellular to periplasm) | D-Alanine [extracellular space] <-> D-Alanine [periplasm] | several | - | - | -
D-arabinose transport via diffusion (extracellular to periplasm) | D Arabinose [extracellular space] <-> D Arabinose [periplasm] | several | - | bin_7_metaspades__3_65 | -
Glycerophoglycerol transport via diffusion (extracellular to periplasm) | Glycerophosphoglycerol [extracellular space] <-> Glycerophosphoglycerol [periplasm] | several | - | - | -
L-glutamine transport via diffusion (extracellular to periplasm) | L-Glutamine [extracellular space] <-> L-Glutamine [periplasm] | several | - | - | -
H2O transport via diffusion (extracellular to periplasm) | H2O [extracellular space] <-> H2O [periplasm] | several | - | none (spontaneous) | -
Mercury (Hg+2) transport via diffusion (extracellular to periplasm) | Hg2+ [extracellular space] <-> Hg2+ [periplasm] | several | - | - | -
L-histidine transport via diffusion (extracellular to periplasm) | L-Histidine [extracellular space] <-> L-Histidine [periplasm] | several | - | - | -
L-isoleucine transport via diffusion (extracellular to periplasm) | L-Isoleucine [extracellular space] <-> L-Isoleucine [periplasm] | several | - | - | -
Potassium transport via diffusion (extracellular to periplasm) | Potassium [extracellular space] <-> Potassium [periplasm] | several | - | - | -
L-lysine transport via diffusion (extracellular to periplasm) | L-Lysine [extracellular space] <-> L-Lysine [periplasm] | several | - | - | -
Magnesium (Mg+2) transport via diffusion (extracellular to periplasm) | Magnesium [extracellular space] <-> Magnesium [periplasm] | several | - | - | -
Nitrious oxide transport via diffusion (extracellular to periplasm) | Nitrous oxide [extracellular space] <-> Nitrous oxide [periplasm] | several | - | - | -
Ammonia transport via diffusion (extracellular to periplasm) | Ammonium [extracellular space] <-> Ammonium [periplasm] | several | - | none (spontaneous) | -
Nickel transport via diffusion (extracellular to periplasm) | Nickel [extracellular space] <-> Nickel [periplasm] | several | - | - | -
Ornithine transport via diffusion (extracellular to periplasm) | Ornithine [extracellular space] <-> Ornithine [periplasm] | several | - | - | -
Propanal transport via diffusion (extracellular to periplasm) | Propanal [extracellular space] <-> Propanal [periplasm] | several | - | - | -
Propionate transport via diffusion | Propionate (n-C3:0) [extracellular space] <-> Propionate (n-C3:0) [periplasm] | several | - | - | -
Ribose transport via diffusion (extracellular to periplasm) | D-Ribose [extracellular space] <-> D-Ribose [periplasm] | several | - | - | -
Tetrathionate transport via diffusion extracellular to periplasm | Tetrathionate [extracellular space] <-> Tetrathionate [periplasm] | several | - | - | -
Trehalose transport via diffusion (extracellular to periplasm) | Trehalose [extracellular space] <-> Trehalose [periplasm] | several | - | - | -
L-valine transport via diffusion (extracellular to periplasm) | L-Valine [extracellular space] <-> L-Valine [periplasm] | several | - | - | -